pentose phosphate pathway (non-oxidative branch) II in an organism or community that the file does not name
Subsystem of filtered-Reactions.tbl (DriesClose/Validation-PaRMMoSaHN), a genome-scale metabolic model of an organism or community that the file does not name. It holds 19 reactions and 5 genes.

reaction | equation | compartment | EC | gene rule | PMID
rxn00551_c0: diphosphate:D-fructose-6-phosphate 1-phosphotransferase | PPi + D-fructose-6-phosphate → Phosphate + H+ + D-fructose-1,6-bisphosphate | cytosol | 2.7.1.90 | EABAIN_07175 | -
rxn00786_c0: D-fructose-1,6-bisphosphate D-glyceraldehyde-3-phosphate-lyase (glycerone-phosphate-forming) | D-fructose-1,6-bisphosphate ⇌ Glycerone-phosphate + Glyceraldehyde3-phosphate | cytosol | 4.1.2.13, 4.1.2.7 | EABAIN_10665 | -
rxn01334_c0: Sedoheptulose 1,7-bisphosphate D-glyceraldehyde-3-phosphate-lyase | Sedoheptulose 1,7-bisphosphate ⇌ Glycerone-phosphate + D-Erythrose4-phosphate | cytosol | 4.1.2.13, 4.1.2.7 | EABAIN_10665 | -
rxn01870_c0: D-Fructose 1-phosphate D-glyceraldehyde-3-phosphate-lyase | D-fructose-1-phosphate ⇌ Glycerone-phosphate + D-Glyceraldehyde | cytosol | 4.1.2.13, 4.1.2.7 | EABAIN_10665 | -
rxn15116_c0: beta-D-fructose-1,6-bisphosphate D-glyceraldehyde-3-phosphate-lyase (glycerone-phosphate-forming) | 1,6-di-O-phosphonato-beta-D-fructofuranose ⇌ Glycerone-phosphate + Glyceraldehyde3-phosphate | cytosol | 4.1.2.13, 4.1.2.7 | EABAIN_10665 | -
rxn00785_c0: D-Fructose 6-phosphate:D-glyceraldehyde-3-phosphate glycolaldehyde transferase | D-fructose-6-phosphate + Glyceraldehyde3-phosphate ⇌ D-Xylulose5-phosphate + D-Erythrose4-phosphate | cytosol | 2.2.1.1 | EABAIN_08755 | -
rxn01116_c0: D-Ribulose-5-phosphate 3-epimerase | D-Ribulose5-phosphate ⇌ D-Xylulose5-phosphate | cytosol | 5.1.3.1 | EABAIN_10800 | -
rxn01200_c0: Sedoheptulose-7-phosphate:D-glyceraldehyde-3-phosphate glycolaldehyde transferase | Glyceraldehyde3-phosphate + Sedoheptulose7-phosphate ⇌ ribose-5-phosphate + D-Xylulose5-phosphate | cytosol | 2.2.1.1 | EABAIN_08755 | -
rxn00777_c0: D-ribose-5-phosphate aldose-ketose-isomerase | ribose-5-phosphate ⇌ D-Ribulose5-phosphate | cytosol | 5.3.1.6 | EABAIN_12250 | -
rxn15114_c0: D-ribose-5-phosphate aldose-ketose-isomerase | alpha-D-Ribose 5-phosphate ⇌ D-Ribulose5-phosphate | cytosol | 5.3.1.6 | EABAIN_12250 | -
rxn04443_c0: sedoheptulose-7-phosphate:D-glyceraldehyde-3-phosphate glycolaldehydetransferase | ribose-5-phosphate + Aminofructose 6-phosphate ⇌ Sedoheptulose7-phosphate + Iminoerythrose 4-phosphate | cytosol | 2.2.1.1 | EABAIN_08755 | -
rxn04678_c0: D-Sedoheptulose-7-phosphate:thiamin diphosphate glycolaldehydetransferase | TPP + Sedoheptulose7-phosphate ⇌ ribose-5-phosphate + 2-(1,2-Dihydroxyethyl)-TPP | cytosol | 2.2.1.1 | EABAIN_08755 | -
rxn04676_c0: D-xylulose-5-phosphate:thiamin diphosphate glycolaldehydetransferase | TPP + D-Xylulose5-phosphate ⇌ Glyceraldehyde3-phosphate + 2-(1,2-Dihydroxyethyl)-TPP | cytosol | 2.2.1.1 | EABAIN_08755 | -
rxn15228_c0: Sedoheptulose-7-phosphate:D-glyceraldehyde-3-phosphate glycolaldehyde transferase | Glyceraldehyde3-phosphate + Sedoheptulose7-phosphate ⇌ D-Xylulose5-phosphate + alpha-D-Ribose 5-phosphate | cytosol | 2.2.1.1 | EABAIN_08755 | -
rxn15271_c0: beta-D-Fructose 6-phosphate:D-glyceraldehyde-3-phosphate glycolaldehyde transferase | Glyceraldehyde3-phosphate + 6-O-phosphonato-beta-D-fructofuranose ⇌ D-Xylulose5-phosphate + D-Erythrose4-phosphate | cytosol | 2.2.1.1 | EABAIN_08755 | -
rxn15630_c0: sedoheptulose-7-phosphate:D-glyceraldehyde-3-phosphate glycolaldehydetransferase | Aminofructose 6-phosphate + alpha-D-Ribose 5-phosphate ⇌ Sedoheptulose7-phosphate + Iminoerythrose 4-phosphate | cytosol | 2.2.1.1 | EABAIN_08755 | -
rxn15640_c0: D-Sedoheptulose-7-phosphate:thiamin diphosphate glycolaldehydetransferase | TPP + Sedoheptulose7-phosphate ⇌ 2-(1,2-Dihydroxyethyl)-TPP + alpha-D-Ribose 5-phosphate | cytosol | 2.2.1.1 | EABAIN_08755 | -
rxn15298_c0: diphosphate:beta-D-fructose-6-phosphate 1-phosphotransferase | PPi + 6-O-phosphonato-beta-D-fructofuranose → Phosphate + H+ + 1,6-di-O-phosphonato-beta-D-fructofuranose | cytosol | 2.7.1.90 | EABAIN_07175 | -
rxn33862_c0: Ribulose Phosphate 3 Epimerase | L-ribulose-5-phosphate ⇌ L-Xylulose 5-phosphate | cytosol | 5.1.3.1 | EABAIN_10800 | -

Genes: EABAIN_07175, EABAIN_12250, EABAIN_08755, EABAIN_10665, EABAIN_10800